miBC2022_Anaerotardibacter_muris_CLA_AA_M13-draft (thh32/MiMiC2): L-isoleucine degradation I
Organism: an organism or community that the file does not name
5 reactions and 4 genes.

- 2-Oxoglutarate + L-Leucine <=> L-Glutamate + 4MOP in the cytosol. L-Leucine:2-oxoglutarate aminotransferase (EC 2.6.1.42), encoded by NODE_1_length_475860_cov_74.251346_391914_390994 or NODE_1_length_475860_cov_74.251346_374836_373673.
- 2-Oxoglutarate + L-Valine <=> L-Glutamate + 3-Methyl-2-oxobutanoate in the cytosol. L-Valine:2-oxoglutarate aminotransferase (EC 2.6.1.42), encoded by NODE_1_length_475860_cov_74.251346_391914_390994 or NODE_1_length_475860_cov_74.251346_374836_373673.
- 2-Oxoglutarate + L-Isoleucine <=> L-Glutamate + 3MOP in the cytosol. L-Isoleucine:2-oxoglutarate aminotransferase (EC 2.6.1.42), encoded by NODE_1_length_475860_cov_74.251346_391914_390994 or NODE_1_length_475860_cov_74.251346_374836_373673.
- 3-Hydroxypropanoyl-CoA <=> H2O + Acrylyl-CoA in the cytosol. 3-Hydroxypropionyl-CoA hydro-lyase (EC 4.2.1.116), encoded by NODE_6_length_118137_cov_52.787489_75488_74715.
- H+ + NADH + Tiglyl-CoA => NAD + 2-Methylbutyryl-CoA in the cytosol. 2-methyl-branched-chain-acyl-CoA:NAD+ 2-oxidoreductase (EC 1.3.8.5, 1.3.1.52), encoded by NODE_2_length_297936_cov_54.711142_158618_157497.

Genes: NODE_1_length_475860_cov_74.251346_391914_390994, NODE_1_length_475860_cov_74.251346_374836_373673, NODE_6_length_118137_cov_52.787489_75488_74715, NODE_2_length_297936_cov_54.711142_158618_157497